Cardiolipin Biosynthesis CL(i-13:0/18:2(9Z,11Z)/i-21:0/i-12:0) (SMP0055214, PW056122)

Organism: Homo sapiens
Category: Disease

Description
Cardiolipin (CL) is an important component of the inner mitochondrial membrane where it constitutes about 20% of the total lipid composition. It is essential for the optimal function of numerous enzymes that are involved in mitochondrial energy metabolism. (Wikipedia) Cardiolipin biosynthesis occurs mainly in the mitochondria, but there also exists an alternative synthesis route for CDP-diacylglycerol that takes place in the endoplasmic reticulum. This second route may supplement this pathway. All membrane-localized enzymes are coloured dark green in the image. First, dihydroxyacetone phosphate (or glycerone phosphate) from glycolysis is used by the cytosolic enzyme glycerol-3-phosphate dehydrogenase [NAD(+)] to synthesize sn-glycerol 3-phosphate. Second, the mitochondrial outer membrane enzyme glycerol-3-phosphate acyltransferase esterifies an acyl-group to the sn-1 position of sn-glycerol 3-phosphate to form 1-acyl-sn-glycerol 3-phosphate (lysophosphatidic acid or LPA). Third, the enzyme 1-acyl-sn-glycerol-3-phosphate acyltransferase converts LPA into phosphatidic acid (PA or 1,2-diacyl-sn-glycerol 3-phosphate) by esterifying an acyl-group to the sn-2 position of the glycerol backbone. PA is then transferred to the inner mitochondrial membrane to continue cardiolipin synthesis. Fourth, magnesium-dependent phosphatidate cytidylyltransferase catalyzes the conversion of PA into CDP-diacylglycerol. Fifth, CDP-diacylglycerol--glycerol-3-phosphate 3-phosphatidyltransferase synthesizes phosphatidylglycerophosphate (PGP). Sixth, phosphatidylglycerophosphatase and protein-tyrosine phosphatase dephosphorylates PGP to form phosphatidylglycerol (PG). Last, cardiolipin synthase catalyzes the synthesis of cardiolipin by transferring a phosphatidyl group from a second CDP-diacylglycerol to PG. It requires a divalent metal cation cofactor. Newly synthesized cardiolipins undergo remodeling, a process carried out by the enzyme tafazzin. A mutated tafazzin gene disrupts this post-synthetic remodeling and causes Barth syndrome (BTHS), an X-linked human disease (PMID: 16973164). BTHS patients seem to lack acyl specificity and consequently, many potential cardiolipin species can exist (PMID: 16226238).

Reactions
1. NADH + Dihydroxyacetone phosphate + Hydrogen Ion => NAD + Glycerol 3-phosphate; enzyme: Glycerol-3-phosphate dehydrogenase [NAD(+)], cytoplasmic (GPD1)
2. Isotridecanoyl-CoA + Glycerol 3-phosphate => Coenzyme A + LPA(i-13:0/0:0); enzyme: Glycerol-3-phosphate acyltransferase 1, mitochondrial (GPAM)
3. LPA(i-13:0/0:0) + (9Z,11Z)-Octadecadienoyl-CoA => PA(i-13:0/18:2(9Z,11Z)) + Coenzyme A; enzyme: 1-acyl-sn-glycerol-3-phosphate acyltransferase epsilon (AGPAT5)
4. PA(i-13:0/18:2(9Z,11Z)) + Cytidine triphosphate => CDP-DG(i-13:0/18:2(9Z,11Z)) + Pyrophosphate; enzyme: Phosphatidate cytidylyltransferase 2 (CDS2); EC 2.7.7.41
5. CDP-DG(i-13:0/18:2(9Z,11Z)) + Glycerol 3-phosphate => Cytidine monophosphate + PGP(i-13:0/18:2(9Z,11Z)); enzyme: CDP-diacylglycerol--glycerol-3-phosphate 3-phosphatidyltransferase, mitochondrial (PGS1); EC 2.7.8.5
6. Water + PGP(i-13:0/18:2(9Z,11Z)) => PG(i-13:0/18:2(9Z,11Z)) + Phosphate; enzyme: Phosphatidylglycerophosphatase and protein-tyrosine phosphatase 1 (PTPMT1)
7. CDP-DG(i-21:0/i-12:0) + PG(i-13:0/18:2(9Z,11Z)) => Cytidine monophosphate + CL(i-13:0/18:2(9Z,11Z)/i-21:0/i-12:0); enzyme: Cardiolipin synthase (CRLS1)

Linked pathways
Glycolysis via Dihydroxyacetone phosphate

Proteins
Phosphatidate cytidylyltransferase 2 (CDS2, O95674); Cardiolipin synthase (CRLS1, Q9UJA2); CDP-diacylglycerol--glycerol-3-phosphate 3-phosphatidyltransferase, mitochondrial (PGS1, Q32NB8); Glycerol-3-phosphate acyltransferase 1, mitochondrial (GPAM, Q9HCL2); Glycerol-3-phosphate dehydrogenase [NAD(+)], cytoplasmic (GPD1, P21695); Phosphatidylglycerophosphatase and protein-tyrosine phosphatase 1 (PTPMT1, Q8WUK0); 1-acyl-sn-glycerol-3-phosphate acyltransferase epsilon (AGPAT5, Q9NUQ2)

Metabolites
(9Z,11Z)-Octadecadienoyl-CoA; CDP-DG(i-13:0/18:2(9Z,11Z)); CDP-DG(i-21:0/i-12:0); CL(i-13:0/18:2(9Z,11Z)/i-21:0/i-12:0); Coenzyme A; Cytidine monophosphate; Cytidine triphosphate; Dihydroxyacetone phosphate; Glycerol 3-phosphate; Hydrogen Ion; Isotridecanoyl-CoA; LPA(i-13:0/0:0); NAD; NADH; PA(i-13:0/18:2(9Z,11Z)); PG(i-13:0/18:2(9Z,11Z)); PGP(i-13:0/18:2(9Z,11Z)); Phosphate; Pyrophosphate; Water

References
PMID 16678169, PMID 21173190, PMID 22409430, PMID 18238778, PMID 16460752, PMID 24549054, PMID 7772607, PMID 14702039, PMID 17974005